Pathway: Protein export - Cycloclasticus sp. PY97N
KEGG pathway cyy03060
Organism: Cycloclasticus sp. PY97N (Prokaryotes > Bacteria > other Gammaproteobacteria > Cycloclasticus)
The steps and any description are KEGG's general ones. This genome's genes are matched to them by orthology.
Only part of this genome's gene assignments is listed here.
Class: Genetic Information Processing > Folding, sorting and degradation

[Genes]
ffs (CPC19_05025): signal recognition particle 4.5S RNA [K01983]
CPC19_01360: protein-export chaperone SecB [K03071]
secD (CPC19_06270): preprotein translocase subunit SecD [K03072]
secE (CPC19_04210): preprotein translocase subunit SecE [K03073]
secF (CPC19_06275): preprotein translocase subunit SecF [K03074]
lepB (CPC19_07335): signal peptidase I [K03100; EC 3.4.21.89]
CPC19_03775: signal recognition particle-docking protein FtsY [K03110]
tatB (CPC19_10025): sec-independent protein translocase protein TatB [K03117]
tatC (CPC19_02185): sec-independent protein translocase protein TatC [K03118]
yajC (CPC19_06265): preprotein translocase subunit YajC [K03210]
